Path2Models BMID000000141928: Terpenoid backbone biosynthesis
Organism: Pelagibacter ubique (strain HTCC1062)
15 reactions and 10 genes.
The model assigns no subsystems; reactions are grouped by the KEGG pathway of their KEGG reaction, so a group may be only a fragment of its pathway. Arrows are two-way because the pipeline did not curate directions.

1. Acetyl-CoA:acetyl-CoA C-acetyltransferase, EC 2.3.1.16, 2.3.1.9
   CoA + acetoacetyl-CoA(4-) ⇌ 2 acetyl-CoA(4-)  (intracellular)
   Genes: SAR11_RS02155

2. 1-Deoxy-D-xylulose-5-phosphate pyruvate-lyase (carboxylating), EC 2.2.1.7
   H(+) + pyruvate + D-glyceraldehyde 3-phosphate ⇌ CO(2) + 1-deoxy-D-xylulose 5-phosphate(2-)  (intracellular)
   Genes: dxs

3. 1-Deoxy-D-xylulose-5-phosphate isomeroreductase, EC 1.1.1.267
   H(+) + NADPH + 1-deoxy-D-xylulose 5-phosphate(2-) ⇌ 2-C-methyl-D-erythritol 4-phosphate(2-) + NADP(+)  (intracellular)
   Genes: SAR11_RS04570

4. CTP: 2-C-Methyl-D-erythritol 4-phosphate cytidylyltransferase, EC 2.7.7.60
   H(+) + diphosphate(3-) + 4-CDP-2-C-methyl-D-erythritol(2-) ⇌ H(+) + 2-C-methyl-D-erythritol 4-phosphate(2-) + CTP(3-)  (intracellular)
   Genes: ispD

5. dimethyallyl diphosphate:NADP+ oxidoreductase, EC 1.17.1.2
   Dimethylallyl diphosphate + H2O + NADP(+) ⇌ H(+) + NADPH + 1-hydroxy-2-methyl-2-(E)-butenyl 4-diphosphate  (intracellular)
   Genes: ispH

6. (E)-4-hydroxy-3-methylbut-2-en-1-yl-diphosphate:oxidized ferredoxin oxidoreductase (hydrating), EC 1.17.7.1
   H(+) + 2-C-methyl-D-erythritol 2,4-cyclic diphosphate(2-) + 2 reduced ferredoxin ⇌ 2 oxidized ferredoxin + H2O + 1-hydroxy-2-methyl-2-(E)-butenyl 4-diphosphate  (intracellular)
   Genes: ispG

7. R08210, EC 1.17.1.2
   Dimethylallyl diphosphate + H2O + NAD(+) ⇌ H(+) + NADH(2-) + 1-hydroxy-2-methyl-2-(E)-butenyl 4-diphosphate  (intracellular)
   Genes: ispH

8. isopentenyl-diphosphate:NAD(P)+ oxidoreductase, EC 1.17.1.2
   H2O + NADP(+) + Isopentenyl diphosphate ⇌ H(+) + NADPH + 1-hydroxy-2-methyl-2-(E)-butenyl 4-diphosphate  (intracellular)
   Genes: ispH

9. isopentenyl-diphosphate:NAD+ oxidoreductase, EC 1.17.1.2
   H2O + NAD(+) + Isopentenyl diphosphate ⇌ H(+) + NADH(2-) + 1-hydroxy-2-methyl-2-(E)-butenyl 4-diphosphate  (intracellular)
   Genes: ispH

10. ATP:4-(Cytidine 5'-diphospho)-2-C-methyl-D-erythritol 2-phosphotransferase, EC 2.7.1.148
   H(+) + 4-CDP-2-C-methyl-D-erythritol 2-phosphate + ADP ⇌ 4-CDP-2-C-methyl-D-erythritol(2-) + ATP  (intracellular)
   Genes: SAR11_RS00540

11. 2-Phospho-4-(cytidine 5'-diphospho)-2-C-methyl-D-erythritol CMP-lyase (cyclizing), EC 4.6.1.12
   4-CDP-2-C-methyl-D-erythritol 2-phosphate ⇌ 2-C-methyl-D-erythritol 2,4-cyclic diphosphate(2-) + CMP  (intracellular)
   Genes: ispD

12. GPPSYN-RXN, EC 2.5.1.1, 2.5.1.10, 2.5.1.29
   Dimethylallyl diphosphate + Isopentenyl diphosphate ⇌ Geranyl diphosphate + diphosphate(3-)  (intracellular)
   Genes: SAR11_RS03105

13. Geranyl-diphosphate:isopentenyl-diphosphate geranyltrans-transferase, EC 2.5.1.1, 2.5.1.10, 2.5.1.29
   Geranyl diphosphate + Isopentenyl diphosphate ⇌ diphosphate(3-) + Farnesyl diphosphate  (intracellular)
   Genes: SAR11_RS03105

14. (2E,6E)-farnesyl-diphosphate:isopentenyl-diphosphate cistransferase (adding 8 isopentenyl units), EC 2.5.1.31
   Farnesyl diphosphate + 8 Isopentenyl diphosphate ⇌ 8 diphosphate(3-) + Undecaprenyl diphosphate  (intracellular)
   Genes: uppS

15. (2E,6E)-farnesyl-diphosphate:isopentenyl-diphosphate farnesyltranstransferase (adding 5 isopentenyl units), EC 2.5.1.90
   Farnesyl diphosphate + 5 Isopentenyl diphosphate ⇌ 5 diphosphate(3-) + all-trans-Octaprenyl diphosphate  (intracellular)
   Genes: SAR11_RS03125

Genes: SAR11_RS02155, dxs, SAR11_RS04570, ispD, SAR11_RS00540, ispG, ispH, SAR11_RS03105, uppS, SAR11_RS03125